Path2Models BMID000000140855: beta-Alanine metabolism
Organism: Capnocytophaga canimorsus (strain 5)
2 reactions and 4 genes.
The model assigns no subsystems; reactions are grouped by the KEGG pathway of their KEGG reaction, so a group may be only a fragment of its pathway. Arrows are two-way because the pipeline did not curate directions.

reaction | equation | compartment | EC | gene rule | PMID
(R)-Pantoate:beta-alanine ligase (AMP-forming) | H(+) + diphosphate(3-) + AMP + (R)-pantothenate <=> beta-alanine zwitterion + ATP + (R)-pantoate | intracellular | 6.3.2.1 | Ccan_06550 or MetaCyc_GH4O_673_MONOMER | -
L-aspartate 1-carboxy-lyase (beta-alanine-forming) | H(+) + L-aspartate(1-) <=> CO(2) + beta-alanine zwitterion | intracellular | 4.1.1.11, 4.1.1.15 | Ccan_06540 or MetaCyc_GH4O_672_MONOMER | -

Genes: Ccan_06550, MetaCyc_GH4O_673_MONOMER, Ccan_06540, MetaCyc_GH4O_672_MONOMER